Bile acid metabolism in Bacillus cereus HuB5 5
Subsystem of AGORA2 Bacillus cereus HuB5 5, a genome-scale metabolic model of Bacillus cereus HuB5 5, version 2.01. It holds 3 reactions and 23 genes.

- Glycodeoxycholic Acid + Water => deoxycholic acid + Glycine + proton in the extracellular space. Glycodeoxycholate hydrolysis by bile salt hydrolase (EC 3.5.1.24), encoded by IGO_RS17100 or IGO_RS24670 or IGO_RS09985 or WP_033665761.1 or IGO_RS24470 or WP_001181410.1 or WP_000716771.1 or WP_000874076.1 or WP_001240651.1 or IGO_RS16700 or WP_000521663.1 or IGO_RS10270 or WP_000472904.1 or WP_000742983.1 or WP_000540675.1 or WP_000135303.1 or IGO_RS22130 or WP_002156552.1 or IGO_RS14500 or IGO_RS01655 or WP_000402959.1.
- 3alpha,7alpha,12alpha,24-Tetrahydroxy-5beta-cholestanoyl-CoA + Nicotinamide adenine dinucleotide <=> 3alpha,7alpha,12alpha-trihydroxy-24-oxo-5beta-cholestan-26-oyl-CoA(4-) + proton + Nicotinamide adenine dinucleotide - reduced in the cytosol. rxn03289, encoded by WP_000486351.1 or IGO_RS23715.
- Water + Taurodeoxycholic acid => deoxycholic acid + Taurine in the extracellular space. Taurodeoxycholate hydrolysis by bile salt hydrolase (EC 3.5.1.24), encoded by WP_002156552.1 or IGO_RS14500 or IGO_RS01655 or WP_000402959.1 or IGO_RS22130 or WP_000135303.1 or WP_000472904.1 or WP_000540675.1 or WP_000742983.1 or WP_001240651.1 or WP_000521663.1 or IGO_RS16700 or IGO_RS10270 or WP_000716771.1 or WP_000874076.1 or IGO_RS24470 or WP_001181410.1 or IGO_RS24670 or IGO_RS17100 or IGO_RS09985 or WP_033665761.1.

Genes: IGO_RS17100, IGO_RS24670, IGO_RS09985, WP_033665761.1, IGO_RS24470, WP_001181410.1, WP_000716771.1, WP_000874076.1, WP_001240651.1, IGO_RS16700, WP_000521663.1, IGO_RS10270, WP_000472904.1, WP_000742983.1, WP_000540675.1, WP_000135303.1, IGO_RS22130, WP_002156552.1, IGO_RS14500, IGO_RS01655, WP_000402959.1, WP_000486351.1, IGO_RS23715